A KEGG organism pathway
Organism: Thermophilibacter immobilis (Prokaryotes > Bacteria > Actinomycetota > Thermophilibacter)
Genes are placed on KEGG's reference pathway by orthology. The organism may not use every step.
Only part of this genome's gene assignments is listed here.

## Reaction sequence 1
Step 1: D-Fructose 6-phosphate + D-Glyceraldehyde 3-phosphate <=> D-Erythrose 4-phosphate + D-Xylulose 5-phosphate (R01067, EC 2.2.1.1). Catalysed by transketolase: INP52_00795, INP52_00800.
Step 2: D-Erythrose 4-phosphate + D-Fructose 6-phosphate <=> Sedoheptulose 7-phosphate + D-Glyceraldehyde 3-phosphate. Sedoheptulose 7-phosphate + D-Glyceraldehyde 3-phosphate <=> D-Erythrose 4-phosphate + D-Fructose 6-phosphate (R08575, EC 2.2.1.2). Catalysed by transaldolase: INP52_00790.
Step 3: Sedoheptulose 7-phosphate + D-Glyceraldehyde 3-phosphate <=> D-Ribose 5-phosphate + D-Xylulose 5-phosphate (R01641, EC 2.2.1.1). Catalysed by transketolase: INP52_00795, INP52_00800.
Step 4: D-Xylulose 5-phosphate <=> D-Ribulose 5-phosphate. D-Ribulose 5-phosphate <=> D-Xylulose 5-phosphate (R01529, EC 5.1.3.1). Catalysed by ribulose-phosphate 3-epimerase: rpe (INP52_05135), INP52_08530.
Step 5: D-Ribulose 5-phosphate <=> D-Ribose 5-phosphate. D-Ribose 5-phosphate <=> D-Ribulose 5-phosphate (R01056, EC 5.3.1.6). Catalysed by ribose 5-phosphate isomerase B: rpiB (INP52_00610).

## Reaction sequence 2
Step 1: Acetyl-CoA <=> Acetyl phosphate. Acetyl-CoA + Orthophosphate <=> CoA + Acetyl phosphate (R00230, EC 2.3.1.8). Catalysed by phosphate acetyltransferase: pta (INP52_05625), INP52_07015.
Step 2: Acetyl phosphate <=> Acetate. ATP + Acetate <=> ADP + Acetyl phosphate (R00315, EC 2.7.2.1). Catalysed by acetate kinase: INP52_05695.

## Reaction sequence 3 (genes listed for only part of it)
Step 1: CO2 + D-Ribulose 1,5-bisphosphate <=> 3-Phospho-D-glycerate. Reaction R00024.
Step 2: 3-Phospho-D-glycerate <=> 3-Phospho-D-glyceroyl phosphate. ATP + 3-Phospho-D-glycerate <=> ADP + 3-Phospho-D-glyceroyl phosphate (R01512, EC 2.7.2.3). Catalysed by phosphoglycerate kinase: INP52_03575.
Step 3: 3-Phospho-D-glyceroyl phosphate <=> D-Glyceraldehyde 3-phosphate. D-Glyceraldehyde 3-phosphate + Orthophosphate + NAD+ <=> 3-Phospho-D-glyceroyl phosphate + NADH + H+ (R01061, EC 1.2.1.12). Catalysed by glyceraldehyde 3-phosphate dehydrogenase (phosphorylating): gap (INP52_03570).
Step 4: D-Glyceraldehyde 3-phosphate <=> Glycerone phosphate (R01015, EC 5.3.1.1). Catalysed by triosephosphate isomerase (TIM): INP52_03145, INP52_03580.
Step 5: D-Glyceraldehyde 3-phosphate + Glycerone phosphate <=> D-Fructose 1,6-bisphosphate. D-Fructose 1,6-bisphosphate <=> Glycerone phosphate + D-Glyceraldehyde 3-phosphate (R01068, EC 4.1.2.13). Catalysed by fructose-bisphosphate aldolase, class I: INP52_08365; fructose-bisphosphate aldolase, class II: INP52_00960, INP52_03175, INP52_06800, fba (INP52_07690), INP52_07970.
Step 6: D-Fructose 1,6-bisphosphate <=> D-Fructose 6-phosphate. D-Fructose 1,6-bisphosphate + H2O <=> D-Fructose 6-phosphate + Orthophosphate (R00762, EC 3.1.3.11). Catalysed by fructose-1,6-bisphosphatase III: INP52_04355.
Step 7: D-Fructose 6-phosphate + D-Glyceraldehyde 3-phosphate <=> D-Erythrose 4-phosphate + D-Xylulose 5-phosphate. Reaction R01067 (INP52_00795, INP52_00800), as in step 1 of reaction sequence 1.
Step 8: D-Erythrose 4-phosphate + Glycerone phosphate <=> Sedoheptulose 1,7-bisphosphate. Sedoheptulose 1,7-bisphosphate <=> Glycerone phosphate + D-Erythrose 4-phosphate (R01829, EC 4.1.2.13). Catalysed by fructose-bisphosphate aldolase, class I: INP52_08365; fructose-bisphosphate aldolase, class II: INP52_00960, INP52_03175, INP52_06800, fba, INP52_07970.
Step 9: From the product of step 7: D-Erythrose 4-phosphate + D-Fructose 6-phosphate <=> Sedoheptulose 7-phosphate + D-Glyceraldehyde 3-phosphate. Reaction R08575 (INP52_00790), as in step 2 of reaction sequence 1.
Step 10: From the product of step 8: Sedoheptulose 1,7-bisphosphate <=> Sedoheptulose 7-phosphate. Reaction R01845.
Step 11: Sedoheptulose 7-phosphate + D-Glyceraldehyde 3-phosphate <=> D-Ribose 5-phosphate + D-Xylulose 5-phosphate. Reaction R01641 (INP52_00795, INP52_00800), as in step 3 of reaction sequence 1.
Step 12: D-Ribose 5-phosphate <=> D-Ribulose 5-phosphate. Reaction R01056 (rpiB), as in step 5 of reaction sequence 1.
Step 13: From the product of step 11: D-Xylulose 5-phosphate <=> D-Ribulose 5-phosphate. Reaction R01529 (rpe, INP52_08530), as in step 4 of reaction sequence 1.
Step 14: D-Ribulose 5-phosphate <=> D-Ribulose 1,5-bisphosphate. Reaction R01523.

## Reaction sequence 4 (genes listed for only part of it)
Step 1: Acetyl-CoA <=> Pyruvate. 2 Reduced ferredoxin + Acetyl-CoA + CO2 + 2 H+ <=> 2 Oxidized ferredoxin + Pyruvate + CoA (R01196, EC 1.2.7.1). Catalysed by pyruvate-ferredoxin/flavodoxin oxidoreductase: nifJ (INP52_09470). Alternatively: Pyruvate + CoA + Oxidized flavodoxin <=> Acetyl-CoA + CO2 + Reduced flavodoxin (R10866, EC 1.2.8.1). Catalysed by pyruvate-ferredoxin/flavodoxin oxidoreductase: nifJ.
Step 2: Pyruvate <=> Phosphoenolpyruvate. ATP + Pyruvate + Orthophosphate <=> AMP + Phosphoenolpyruvate + Diphosphate (R00206, EC 2.7.9.1). Catalysed by pyruvate, orthophosphate dikinase: INP52_05330.
Step 3: Phosphoenolpyruvate <=> Oxaloacetate. Orthophosphate + Oxaloacetate <=> H2O + Phosphoenolpyruvate + CO2 (R00345, EC 4.1.1.31). Catalysed by phosphoenolpyruvate carboxylase: INP52_07095.
Step 4: Oxaloacetate <=> (S)-Malate. Reaction R00342.
Step 5: (S)-Malate <=> Fumarate. (S)-Malate <=> Fumarate + H2O (R01082, EC 4.2.1.2). Catalysed by fumarate hydratase, class II: INP52_02675.
Step 6: Fumarate <=> Succinate. Reaction R02164 or R00402.
Step 7: Succinate <=> Succinyl-CoA. Reaction R00405.
Step 8: Succinyl-CoA <=> 2-Oxoglutarate. Reaction R01197.
Step 9: 2-Oxoglutarate <=> Isocitrate. Isocitrate + NADP+ <=> 2-Oxoglutarate + CO2 + NADPH + H+ (R00267, EC 1.1.1.42). Catalysed by isocitrate dehydrogenase: INP52_08255.
Step 10: Isocitrate <=> cis-Aconitate. Isocitrate <=> cis-Aconitate + H2O (R01900, EC 4.2.1.3). Catalysed by aconitate hydratase: acnA (INP52_05475).
Step 11: cis-Aconitate <=> Citrate. Citrate <=> cis-Aconitate + H2O (R01325, EC 4.2.1.3). Catalysed by aconitate hydratase: acnA.
Step 12: Citrate <=> (3S)-Citryl-CoA. Reaction R01322.
Step 13: (3S)-Citryl-CoA <=> Oxaloacetate + Acetyl-CoA. Reaction R00354.

## Reaction sequence 5 (genes listed for only part of it)
Step 1: beta-D-Glucose 6-phosphate <=> D-Glucono-1,5-lactone 6-phosphate. Reaction R02736 or R10907.
Step 2: D-Glucono-1,5-lactone 6-phosphate <=> 6-Phospho-D-gluconate. Reaction R02035.
Step 3: 6-Phospho-D-gluconate <=> D-Ribulose 5-phosphate. Reaction R01528 or R10221.
Step 4: D-Ribulose 5-phosphate <=> D-Xylulose 5-phosphate. Reaction R01529 (rpe, INP52_08530), as in step 4 of reaction sequence 1.
Step 5: From the product of step 3: D-Ribulose 5-phosphate <=> D-Ribose 5-phosphate. Reaction R01056 (rpiB), as in step 5 of reaction sequence 1.
Step 6: D-Ribose 5-phosphate + D-Xylulose 5-phosphate <=> Sedoheptulose 7-phosphate + D-Glyceraldehyde 3-phosphate. Reaction R01641 (INP52_00795, INP52_00800), as in step 3 of reaction sequence 1.
Step 7: Sedoheptulose 7-phosphate + D-Glyceraldehyde 3-phosphate <=> D-Erythrose 4-phosphate + D-Fructose 6-phosphate. Reaction R08575 (INP52_00790), as in step 2 of reaction sequence 1.
Step 8: D-Erythrose 4-phosphate + D-Xylulose 5-phosphate <=> D-Fructose 6-phosphate + D-Glyceraldehyde 3-phosphate. Reaction R01067 (INP52_00795, INP52_00800), as in step 1 of reaction sequence 1.
Step 9: D-Fructose 6-phosphate <=> alpha-D-Glucose 6-phosphate. alpha-D-Glucose 6-phosphate <=> D-Fructose 6-phosphate (R13199, EC 5.3.1.9). Catalysed by glucose-6-phosphate isomerase: pgi (INP52_09420).
Step 10: alpha-D-Glucose 6-phosphate <=> beta-D-Glucose 6-phosphate (R02739, EC 5.3.1.9). Catalysed by glucose-6-phosphate isomerase: pgi.

## Reaction sequence 6 (genes listed for only part of it)
Step 1: D-Gluconic acid <=> 2-Dehydro-3-deoxy-D-gluconate. Reaction R01538.
Step 2: 2-Dehydro-3-deoxy-D-gluconate <=> 2-Dehydro-3-deoxy-6-phospho-D-gluconate. ATP + 2-Dehydro-3-deoxy-D-gluconate <=> ADP + 2-Dehydro-3-deoxy-6-phospho-D-gluconate (R01541, EC 2.7.1.45). Catalysed by 2-dehydro-3-deoxygluconokinase: INP52_06825.
Step 3: 2-Dehydro-3-deoxy-6-phospho-D-gluconate <=> D-Glyceraldehyde 3-phosphate + Pyruvate (R05605, EC 4.1.2.14). Catalysed by 2-dehydro-3-deoxyphosphogluconate aldolase / (4S)-4-hydroxy-2-oxoglutarate aldolase: INP52_00785, INP52_09170.
Step 4: D-Glyceraldehyde 3-phosphate <=> 3-Phospho-D-glyceroyl phosphate. Reaction R01061 (gap), as in step 3 of reaction sequence 3.
Step 5: 3-Phospho-D-glyceroyl phosphate <=> 3-Phospho-D-glycerate. Reaction R01512 (INP52_03575), as in step 2 of reaction sequence 3.

## Further reactions
  Acetyl-CoA <=> Malonyl-CoA. ATP + Acetyl-CoA + HCO3- <=> ADP + Orthophosphate + Malonyl-CoA (R00742, EC 6.4.1.2). Catalysed by acetyl-CoA carboxylase, biotin carboxylase subunit: INP52_08790; acetyl-CoA carboxylase biotin carboxyl carrier protein: accB (INP52_08800).
  Acetoacetyl-CoA <=> Acetyl-CoA. 2 Acetyl-CoA <=> CoA + Acetoacetyl-CoA (R00238, EC 2.3.1.9). Catalysed by acetyl-CoA C-acetyltransferase: INP52_06775, INP52_07030.
  Acetaldehyde <=> Acetyl-CoA. Acetaldehyde + CoA + NAD+ <=> Acetyl-CoA + NADH + H+ (R00228, EC 1.2.1.10). Catalysed by acetaldehyde dehydrogenase (acetylating): INP52_02365; acetaldehyde dehydrogenase / alcohol dehydrogenase: adhE (INP52_05785).
  Oxaloacetate + Acetyl-CoA <=> Citrate. Citrate + CoA <=> Acetyl-CoA + H2O + Oxaloacetate (R00351, EC 2.3.3.1, 2.3.3.5). Catalysed by citrate synthase: INP52_02105.
  Isocitrate <=> Oxalosuccinate. Isocitrate + NADP+ <=> Oxalosuccinate + NADPH + H+ (R01899, EC 1.1.1.42). Catalysed by isocitrate dehydrogenase: INP52_08255.
  Oxalosuccinate <=> 2-Oxoglutarate. Oxalosuccinate <=> 2-Oxoglutarate + CO2 (R00268, EC 1.1.1.42). Catalysed by isocitrate dehydrogenase: INP52_08255.
  2-Oxoglutarate <=> L-Glutamate. L-Glutamate + NADP+ + H2O <=> 2-Oxoglutarate + Ammonia + NADPH + H+ (R00248, EC 1.4.1.13, 1.4.1.4). Catalysed by glutamate dehydrogenase (NADP+): gdhA (INP52_05925); glutamate synthase (NADPH) large chain: gltB (INP52_03235); glutamate synthase (NADPH) small chain: gltA (INP52_01505), INP52_02555, INP52_03240.
  5-Oxopentanoate <=> Glutarate. 5-Oxopentanoate + NAD+ + H2O <=> Glutarate + NADH + H+ (R02401, EC 1.2.1.20). Catalysed by succinate-semialdehyde dehydrogenase / glutarate-semialdehyde dehydrogenase: INP52_08310.
  Glycine <=> L-Serine. 5,10-Methylenetetrahydrofolate + Glycine + H2O <=> Tetrahydrofolate + L-Serine (R00945, EC 2.1.2.1). Catalysed by glycine hydroxymethyltransferase: INP52_00615.
  D-Glycerate <=> 2-Phospho-D-glycerate. D-Glycerate + ATP <=> 2-Phospho-D-glycerate + ADP (R08572, EC 2.7.1.165). Catalysed by glycerate 2-kinase: INP52_04825, INP52_06795.
  2-Phospho-D-glycerate <=> Phosphoenolpyruvate. 2-Phospho-D-glycerate <=> Phosphoenolpyruvate + H2O (R00658, EC 4.2.1.11). Catalysed by enolase 1/2/3: eno (INP52_08290).
  (3S)-3-Hydroxyadipyl-CoA <=> 3-Oxoadipyl-CoA. (3S)-3-Hydroxyadipyl-CoA + NAD+ <=> 3-Oxoadipyl-CoA + NADH + H+ (R06941, EC 1.1.1.157). Catalysed by 3-hydroxybutyryl-CoA dehydrogenase: INP52_06780, INP52_08285.
  Formate + Tetrahydrofolate <=> 10-Formyltetrahydrofolate. Tetrahydrofolate + Formate + ATP <=> ADP + Orthophosphate + 10-Formyltetrahydrofolate (R00943, EC 6.3.4.3). Catalysed by formate--tetrahydrofolate ligase: INP52_05805.
  L-Aspartate <=> 4-Phospho-L-aspartate. ATP + L-Aspartate <=> ADP + 4-Phospho-L-aspartate (R00480, EC 2.7.2.4). Catalysed by aspartate kinase: INP52_05990.
  4-Phospho-L-aspartate <=> L-Aspartate 4-semialdehyde. L-Aspartate 4-semialdehyde + Orthophosphate + NADP+ <=> 4-Phospho-L-aspartate + NADPH + H+ (R02291, EC 1.2.1.11). Catalysed by aspartate-semialdehyde dehydrogenase: INP52_05985.
  Ascorbate <=> L-Ascorbate 6-phosphate. Protein N(pi)-phospho-L-histidine + Ascorbate <=> Protein histidine + L-Ascorbate 6-phosphate (R07671, EC 2.7.1.194). Catalysed by ascorbate PTS system EIIA or EIIAB component: INP52_00750; ascorbate PTS system EIIB component: INP52_00755; ascorbate PTS system EIIC component: INP52_00760.
  L-Ribulose 5-phosphate <=> D-Xylulose 5-phosphate (R05850, EC 5.1.3.4). Catalysed by L-ribulose-5-phosphate 4-epimerase: INP52_01205.
  D-Fructose 6-phosphate <=> D-Fructose 1,6-bisphosphate. ATP + D-Fructose 6-phosphate <=> ADP + D-Fructose 1,6-bisphosphate (R00756, EC 2.7.1.11). Catalysed by ATP-dependent phosphofructokinase / diphosphate-dependent phosphofructokinase: INP52_07000, INP52_08295.
  Oxaloacetate <=> Phosphoenolpyruvate. ATP + Oxaloacetate <=> ADP + Phosphoenolpyruvate + CO2 (R00341, EC 4.1.1.49). Catalysed by phosphoenolpyruvate carboxykinase (ATP): pckA (INP52_05630).
  (Z)-But-2-ene-1,2,3-tricarboxylate <=> (2S,3R)-3-Hydroxybutane-1,2,3-tricarboxylate. (2S,3R)-3-Hydroxybutane-1,2,3-tricarboxylate <=> (Z)-But-2-ene-1,2,3-tricarboxylate + H2O (R04425, EC 4.2.1.99). Catalysed by aconitate hydratase A / 2-methylisocitrate dehydratase: acnA.
  Ethylene glycol <=> Glycolaldehyde. Ethylene glycol + NAD+ <=> Glycolaldehyde + NADH + H+ (R01781, EC 1.1.1.77). Catalysed by lactaldehyde reductase: fucO (INP52_06915).
  Pyruvate <=> Phosphoenolpyruvate. ATP + Pyruvate <=> ADP + Phosphoenolpyruvate (R00200, EC 2.7.1.40). Catalysed by pyruvate kinase: pyk (INP52_01930).
  Pyruvate <=> Acetyl-CoA. Acetyl-CoA + Formate <=> CoA + Pyruvate (R00212, EC 2.3.1.54). Catalysed by formate C-acetyltransferase: pflB (INP52_02840), pflB (INP52_05055).
  Succinate semialdehyde <=> Succinate. Succinate semialdehyde + NAD+ + H2O <=> Succinate + NADH + H+ (R00713, EC 1.2.1.16). Catalysed by succinate-semialdehyde dehydrogenase / glutarate-semialdehyde dehydrogenase: INP52_08310.
  Succinate semialdehyde <=> Succinate. Succinate semialdehyde + NADP+ + H2O <=> Succinate + NADPH + H+ (R00714, EC 1.2.1.16, 1.2.1.79). Catalysed by succinate-semialdehyde dehydrogenase / glutarate-semialdehyde dehydrogenase: INP52_08310.
  (S)-3-Hydroxybutanoyl-CoA <=> Acetoacetyl-CoA. (S)-3-Hydroxybutanoyl-CoA + NADP+ <=> Acetoacetyl-CoA + NADPH + H+ (R01976, EC 1.1.1.157). Catalysed by 3-hydroxybutyryl-CoA dehydrogenase: INP52_06780, INP52_08285.
  L-Glutamate <=> L-Glutamine. 2 L-Glutamate + NADP+ <=> L-Glutamine + 2-Oxoglutarate + NADPH + H+ (R00114, EC 1.4.1.13). Catalysed by glutamate synthase (NADPH) large chain: gltB; glutamate synthase (NADPH) small chain: gltA, INP52_02555, INP52_03240.
  L-Glutamate <=> L-Glutamyl-tRNA(Glu). tRNA(Glu) + L-Glutamate + ATP <=> L-Glutamyl-tRNA(Glu) + Diphosphate + AMP (R05578, EC 6.1.1.17). Catalysed by glutamyl-tRNA synthetase: INP52_06405, gluQRS (INP52_09500).
  3-Phospho-D-glycerate <=> 3-Phosphonooxypyruvate. 3-Phospho-D-glycerate + NAD+ <=> 3-Phosphonooxypyruvate + NADH + H+ (R01513, EC 1.1.1.95). Catalysed by D-3-phosphoglycerate dehydrogenase / 2-oxoglutarate reductase: INP52_04805, INP52_08155.
  D-Fructose 6-phosphate <=> D-Erythrose 4-phosphate. D-Fructose 6-phosphate + Orthophosphate <=> Acetyl phosphate + D-Erythrose 4-phosphate + H2O (R00761, EC 4.1.2.22). Catalysed by xylulose-5-phosphate/fructose-6-phosphate phosphoketolase: INP52_01165.
  D-Fructose 6-phosphate <=> D-Fructose 1,6-bisphosphate. Diphosphate + D-Fructose 6-phosphate <=> Orthophosphate + D-Fructose 1,6-bisphosphate (R00764, EC 2.7.1.90). Catalysed by ATP-dependent phosphofructokinase / diphosphate-dependent phosphofructokinase: INP52_07000, INP52_08295.
  D-Ribose 5-phosphate <=> 5-Phospho-alpha-D-ribose 1-diphosphate. ATP + D-Ribose 5-phosphate <=> AMP + 5-Phospho-alpha-D-ribose 1-diphosphate (R01049, EC 2.7.6.1). Catalysed by ribose-phosphate pyrophosphokinase: INP52_01520.
  L-Serine <=> O-Acetyl-L-serine. L-Serine + Acetyl-CoA <=> O-Acetyl-L-serine + CoA (R00586, EC 2.3.1.30). Catalysed by serine O-acetyltransferase: cysE (INP52_08125).
  Hydrogen sulfide + O-Acetyl-L-serine <=> Acetate + L-Cysteine. O-Acetyl-L-serine + Hydrogen sulfide <=> L-Cysteine + Acetate (R00897, EC 2.5.1.47). Catalysed by cysteine synthase: cysK (INP52_08120).
  L-Serine <=> 5,10-Methylenetetrahydromethanopterin. L-Serine + 5,6,7,8-Tetrahydromethanopterin <=> 5,10-Methylenetetrahydromethanopterin + Glycine + H2O (R09099, EC 2.1.2.1). Catalysed by glycine hydroxymethyltransferase: INP52_00615.
  2-Phospho-D-glycerate <=> 3-Phospho-D-glycerate (R01518, EC 5.4.2.11). Catalysed by 2,3-bisphosphoglycerate-dependent phosphoglycerate mutase: gpmA (INP52_03090); 2,3-bisphosphoglycerate-dependent phosphoglycerate mutase: INP52_05165.
  alpha-D-Glucose 6-phosphate <=> beta-D-Fructose 6-phosphate (R02740, EC 5.3.1.9). Catalysed by glucose-6-phosphate isomerase: pgi.
  L-Aspartate 4-semialdehyde <=> (2S,4S)-4-Hydroxy-2,3,4,5-tetrahydrodipicolinate. L-Aspartate 4-semialdehyde + Pyruvate <=> (2S,4S)-4-Hydroxy-2,3,4,5-tetrahydrodipicolinate + H2O (R10147, EC 4.3.3.7). Catalysed by 4-hydroxy-tetrahydrodipicolinate synthase: INP52_00780, dapA (INP52_01955), INP52_03800, INP52_09175.
  Xanthine <=> Urate. Xanthine + NAD+ + H2O <=> Urate + NADH + H+ (R02103, EC 1.17.1.4). Catalysed by xanthine dehydrogenase molybdenum-binding subunit: xdhA (INP52_07540); xanthine dehydrogenase FAD-binding subunit: xdhB (INP52_07535).
  Ammonia <=> L-Glutamine. ATP + L-Glutamate + Ammonia <=> ADP + Orthophosphate + L-Glutamine (R00253, EC 6.3.1.2). Catalysed by glutamine synthetase: INP52_03100, INP52_03290.
  3'-Phosphoadenylyl sulfate <=> Adenylyl sulfate. 3'-Phosphoadenylyl sulfate + H2O <=> Adenylyl sulfate + Orthophosphate (R00508, EC 3.1.3.7). Catalysed by bifunctional oligoribonuclease and PAP phosphatase NrnA: INP52_04415.
  O-Succinyl-L-homoserine + Hydrogen sulfide <=> L-Homocysteine + Succinate (R01288, EC 2.5.1.48). Catalysed by cystathionine gamma-synthase: INP52_05810.
  Thiosulfate <=> Sulfite. Thiosulfate + Cyanide ion <=> Sulfite + Thiocyanate (R01931, EC 2.8.1.1). Catalysed by thiosulfate sulfurtransferase: INP52_01125.
  Carbamoyl phosphate <=> Ammonia + CO2. ATP + Ammonia + HCO3- <=> ADP + Carbamoyl phosphate + H2O (R00150, EC 2.7.2.2). Catalysed by carbamate kinase: arcC (INP52_07480), INP52_08370.
  D-Glucose 1-phosphate <=> UDP-glucose. UTP + D-Glucose 1-phosphate <=> Diphosphate + UDP-glucose (R00289, EC 2.7.7.9). Catalysed by UTP--glucose-1-phosphate uridylyltransferase: INP52_00680.
  (R)-Lactate <=> Pyruvate. (R)-Lactate + NAD+ <=> Pyruvate + NADH + H+ (R00704, EC 1.1.1.28). Catalysed by D-lactate dehydrogenase: INP52_01935.
  Ethanol <=> Acetaldehyde. Ethanol + NAD+ <=> Acetaldehyde + NADH + H+ (R00754, EC 1.1.1.1). Catalysed by acetaldehyde dehydrogenase / alcohol dehydrogenase: adhE.
  D-Fructose 1-phosphate <=> Glycerone phosphate. D-Fructose 1-phosphate <=> Glycerone phosphate + D-Glyceraldehyde (R02568, EC 4.1.2.13). Catalysed by fructose-bisphosphate aldolase, class I: INP52_08365; fructose-bisphosphate aldolase, class II: INP52_00960, INP52_03175, INP52_06800, fba, INP52_07970.
  alpha-D-Glucose <=> beta-D-Glucose (R01602, EC 5.1.3.3). Catalysed by aldose 1-epimerase: INP52_01250.
  beta-D-Glucose <=> beta-D-Glucose 6-phosphate. ATP + beta-D-Glucose <=> ADP + beta-D-Glucose 6-phosphate (R01600, EC 2.7.1.2). Catalysed by glucokinase: INP52_01750, INP52_03540.
  alpha-D-Glucose <=> alpha-D-Glucose 6-phosphate. ATP + alpha-D-Glucose <=> ADP + alpha-D-Glucose 6-phosphate (R01786, EC 2.7.1.2). Catalysed by glucokinase: INP52_01750, INP52_03540.
  D-Glucose 1-phosphate <=> alpha-D-Glucose 6-phosphate (R00959, EC 5.4.2.2). Catalysed by phosphoglucomutase: INP52_02135.
  Butanal <=> Butanoyl-CoA. Butanal + CoA + NAD+ <=> Butanoyl-CoA + NADH + H+ (R01172, EC 1.2.1.10). Catalysed by acetaldehyde dehydrogenase (acetylating): INP52_02365; acetaldehyde dehydrogenase / alcohol dehydrogenase: adhE.
  Benzoyl phosphate <=> Benzoate. Benzoyl phosphate + H2O <=> Benzoate + Orthophosphate (R01421, EC 3.6.1.7). Catalysed by acylphosphatase: INP52_02075.
  L-Homoserine <=> O-Phospho-L-homoserine. ATP + L-Homoserine <=> ADP + O-Phospho-L-homoserine (R01771, EC 2.7.1.39). Catalysed by homoserine kinase: thrB (INP52_06005).
  O-Phospho-L-homoserine <=> L-Threonine. O-Phospho-L-homoserine + H2O <=> L-Threonine + Orthophosphate (R01466, EC 4.2.3.1). Catalysed by threonine synthase: INP52_06000.
  L-Threonine <=> Glycine. L-Threonine <=> Glycine + Acetaldehyde (R00751, EC 4.1.2.48). Catalysed by threonine aldolase: INP52_02535.
  L-Homoserine <=> L-Aspartate 4-semialdehyde. L-Homoserine + NAD+ <=> L-Aspartate 4-semialdehyde + NADH + H+ (R01773, EC 1.1.1.3). Catalysed by homoserine dehydrogenase: INP52_05995.
  L-Homoserine <=> L-Aspartate 4-semialdehyde. L-Homoserine + NADP+ <=> L-Aspartate 4-semialdehyde + NADPH + H+ (R01775, EC 1.1.1.3). Catalysed by homoserine dehydrogenase: INP52_05995.
  L-Homoserine <=> O-Succinyl-L-homoserine. Succinyl-CoA + L-Homoserine <=> CoA + O-Succinyl-L-homoserine (R01777, EC 2.3.1.46). Catalysed by homoserine O-succinyltransferase/O-acetyltransferase: INP52_00375.
  (S)-Lactate <=> Pyruvate. (S)-Lactate + NAD+ <=> Pyruvate + NADH + H+ (R00703, EC 1.1.1.27). Catalysed by L-lactate dehydrogenase: INP52_00230.
  N-Succinyl-LL-2,6-diaminoheptanedioate <=> LL-2,6-Diaminoheptanedioate. N-Succinyl-LL-2,6-diaminoheptanedioate + H2O <=> Succinate + LL-2,6-Diaminoheptanedioate (R02734, EC 3.5.1.18). Catalysed by succinyl-diaminopimelate desuccinylase: INP52_01870, INP52_02640, INP52_07915.
  meso-2,6-Diaminoheptanedioate <=> L-Lysine. meso-2,6-Diaminoheptanedioate <=> L-Lysine + CO2 (R00451, EC 4.1.1.20). Catalysed by diaminopimelate decarboxylase: INP52_03795.
  L-Fuculose 1-phosphate <=> (S)-Lactaldehyde + Glycerone phosphate. L-Fuculose 1-phosphate <=> Glycerone phosphate + (S)-Lactaldehyde (R02262, EC 4.1.2.17). Catalysed by L-fuculose-phosphate aldolase: INP52_03170, INP52_08150.
  D-Fructose <=> D-Fructose 1-phosphate. Protein N(pi)-phospho-L-histidine + D-Fructose <=> Protein histidine + D-Fructose 1-phosphate (R03232, EC 2.7.1.202). Catalysed by fructose PTS system EIIA component: INP52_06755; fructose PTS system EIIB component: INP52_06810; fructose PTS system EIIBC or EIIC component: INP52_01280, INP52_01755, INP52_06805, INP52_07975.
  D-Allose 6-phosphate <=> D-Allulose 6-phosphate (R09030, EC 5.3.1.6). Catalysed by ribose 5-phosphate isomerase B: rpiB.
  O-Phospho-L-serine <=> 3-Phosphonooxypyruvate. O-Phospho-L-serine + 2-Oxoglutarate <=> 3-Phosphonooxypyruvate + L-Glutamate (R04173, EC 2.6.1.52). Catalysed by phosphoserine aminotransferase: serC (INP52_04810).
  2,3,4,5-Tetrahydrodipicolinate <=> (2S,4S)-4-Hydroxy-2,3,4,5-tetrahydrodipicolinate. 2,3,4,5-Tetrahydrodipicolinate + NAD+ + H2O <=> (2S,4S)-4-Hydroxy-2,3,4,5-tetrahydrodipicolinate + NADH + H+ (R04198, EC 1.17.1.8). Catalysed by 4-hydroxy-tetrahydrodipicolinate reductase: dapB (INP52_03805).
  2,3,4,5-Tetrahydrodipicolinate <=> (2S,4S)-4-Hydroxy-2,3,4,5-tetrahydrodipicolinate. 2,3,4,5-Tetrahydrodipicolinate + NADP+ + H2O <=> (2S,4S)-4-Hydroxy-2,3,4,5-tetrahydrodipicolinate + NADPH + H+ (R04199, EC 1.17.1.8). Catalysed by 4-hydroxy-tetrahydrodipicolinate reductase: dapB.
  N-Succinyl-LL-2,6-diaminoheptanedioate <=> N-Succinyl-2-L-amino-6-oxoheptanedioate. N-Succinyl-LL-2,6-diaminoheptanedioate + 2-Oxoglutarate <=> N-Succinyl-2-L-amino-6-oxoheptanedioate + L-Glutamate (R04475, EC 2.6.1.17). Catalysed by acetylornithine/N-succinyldiaminopimelate aminotransferase: INP52_06730.
  trans-3-Chloro-2-propene-1-ol <=> trans-3-Chloroallyl aldehyde. trans-3-Chloro-2-propene-1-ol + NAD+ <=> trans-3-Chloroallyl aldehyde + NADH + H+ (R05233, EC 1.1.1.1). Catalysed by acetaldehyde dehydrogenase / alcohol dehydrogenase: adhE.
  cis-3-Chloro-2-propene-1-ol <=> cis-3-Chloroallyl aldehyde. cis-3-Chloro-2-propene-1-ol + NAD+ <=> cis-3-Chloroallyl aldehyde + NADH + H+ (R05234, EC 1.1.1.1). Catalysed by acetaldehyde dehydrogenase / alcohol dehydrogenase: adhE.
  Phenylpropanoate <=> trans-Cinnamate. Phenylpropanoate + NAD+ <=> trans-Cinnamate + NADH + H+ (R02252, EC 1.3.1.31). Catalysed by 2-enoate reductase: INP52_04800.
  Lactoyl-CoA <=> (S)-Lactate. Lactoyl-CoA + Acetate <=> (S)-Lactate + Acetyl-CoA (R05508, EC 2.8.3.1). Catalysed by propionate CoA-transferase: INP52_06785.
  1-Hydroxymethylnaphthalene <=> 1-Naphthaldehyde. 1-Hydroxymethylnaphthalene + NAD+ <=> 1-Naphthaldehyde + NADH + H+ (R06917, EC 1.1.1.1). Catalysed by acetaldehyde dehydrogenase / alcohol dehydrogenase: adhE.
  (2-Naphthyl)methanol <=> 2-Naphthaldehyde. (2-Naphthyl)methanol + NAD+ <=> 2-Naphthaldehyde + NADH + H+ (R06927, EC 1.1.1.1). Catalysed by acetaldehyde dehydrogenase / alcohol dehydrogenase: adhE.
  scyllo-Inositol <=> 2,4,6/3,5-Pentahydroxycyclohexanone. scyllo-Inositol + NADP+ <=> 2,4,6/3,5-Pentahydroxycyclohexanone + NADPH + H+ (R09954, EC 1.1.1.-). Catalysed by scyllo-inositol 2-dehydrogenase (NADP+): INP52_05740.
  2-Amino-2-deoxy-D-gluconate <=> D-Glucosaminate-6-phosphate. 2-Amino-2-deoxy-D-gluconate + Protein N(pi)-phospho-L-histidine <=> D-Glucosaminate-6-phosphate + Protein histidine (R10407, EC 2.7.1.203). Catalysed by D-glucosaminate PTS system EIIB component: INP52_09200; D-glucosaminate PTS system EIIC component: INP52_09195; D-glucosaminate PTS system EIID component: INP52_09190.

The pathway described above: Microbial metabolism in diverse environments - Thermophilibacter immobilis
KEGG pathway tio01120
Class: Pathway map

## Modules complete in this genome
  Pentose phosphate pathway, non-oxidative phase, fructose-6P => ribose-5P (M00007)
  Phosphate acetyltransferase-acetate kinase pathway, acetyl-CoA => acetate (M00579)

## Related pathways
  Glycolysis / Gluconeogenesis; Citrate cycle (TCA cycle); Pentose phosphate pathway; Fructose and mannose metabolism; Ascorbate and aldarate metabolism; Purine metabolism; Glycine, serine and threonine metabolism; Lysine biosynthesis; Lysine degradation; Tyrosine metabolism; Phenylalanine metabolism; Benzoate degradation; Inositol phosphate metabolism; Pyruvate metabolism; Chloroalkane and chloroalkene degradation; Naphthalene degradation; Glyoxylate and dicarboxylate metabolism; Methane metabolism; Carbon fixation by Calvin cycle; Other carbon fixation pathways; Vitamin B6 metabolism; Nicotinate and nicotinamide metabolism; Nitrogen metabolism; Sulfur metabolism
